ethylene biosynthesis V (engineered) in an organism or community that the file does not name
Subsystem of BPE_RA10 (Devlin-Moyer/macaw), a genome-scale metabolic model of an organism or community that the file does not name. It holds 4 reactions and 5 genes.

- acetyl-CoA + oxaloacetate + H2O -> citrate + coenzyme A + H+ in the system. citrate synthase; (EC 2.3.3.16, 2.3.3.1), encoded by BP2358.
- citrate <-> cis-aconitate + H2O in the system. aconitase;citrate hydro-lyase (cis-aconitate-forming);aconitate hydratase;citrate dehydratase;Cytoplasmic aconitate hydratase, encoded by BP2014 or BP2021 or BP2369.
- cis-aconitate + H2O <-> D-threo-isocitrate in the system. aconitate hydratase;D-threo-isocitrate hydro-lyase (cis-aconitate-forming);aconitase, encoded by BP2014 or BP2021.
- 2-phospho-D-glycerate <-> phosphoenolpyruvate + H2O in the system. enolase;phosphoglycerate enolase;phosphopyruvate hydratase (EC 4.2.1.11), encoded by BP2386.